gapfilled_cpd00067_c0 (C-CoMP-STC/GEM-mit1002): Methane metabolism
Organism: an organism or community that the file does not name
7 reactions and 5 genes.
The model file names no subsystems; reactions are grouped by the subsystem or pathway that their identifiers have in BiGG, VMH, KEGG or MetaCyc, so a group may be only a fragment of its pathway.

1. D-arabino-hex-3-ulose-6-phosphate isomerase, EC 5.3.1.27
   D-arabino-6-Phospho-hex-3-ulose <=> D-fructose-6-phosphate  (cytosol)

2. ATP:D-fructose-6-phosphate 1-phosphotransferase, EC 2.7.1.11
   ATP + D-fructose-6-phosphate => ADP + H+ + D-fructose-1,6-bisphosphate  (cytosol)
   Genes: 1912

3. D-Fructose-1,6-bisphosphate 1-phosphohydrolase, EC 3.1.3.11
   H2O + D-fructose-1,6-bisphosphate => Phosphate + D-fructose-6-phosphate  (cytosol)
   Genes: 162

4. D-fructose-1,6-bisphosphate D-glyceraldehyde-3-phosphate-lyase (glycerone-phosphate-forming), EC 4.1.2.13
   D-fructose-1,6-bisphosphate <=> Glycerone-phosphate + Glyceraldehyde3-phosphate  (cytosol)
   Genes: 842

5. S-(hydroxymethyl)glutathione dehydrogenase, EC 1.-.-.-, 1.1.1.284
   NAD + S-(Hydroxymethyl)glutathione <=> NADH + H+ + S-Formylglutathione  (cytosol)
   Genes: 2985

6. S-Formylglutathione hydrolase, EC 3.1.2.12
   H2O + S-Formylglutathione <=> GSH + Formate + H+  (cytosol)
   Genes: 3305

7. S-(hydroxymethyl)glutathione synthase, EC 4.4.1.22
   GSH + Formaldehyde <=> S-(Hydroxymethyl)glutathione  (cytosol)

Genes: 1912, 2985, 162, 842, 3305